Pathway: Metabolic pathways - Paracoccus sp. Arc7-R13 (part 1 of 8)
KEGG pathway parr01100
Organism: Paracoccus sp. Arc7-R13 (Prokaryotes > Bacteria > Alphaproteobacteria > Paracoccus)
Projected from a reference pathway through KEGG orthologs, so not all of it need apply to this organism.
Class: Pathway map

Fatty acid biosynthesis, elongation (module M00083, complete in this genome):
1) Acetyl-[acyl-carrier protein] + Malonyl-[acyl-carrier protein] <=> Acetoacetyl-[acp]. Acetyl-[acyl-carrier protein] + Malonyl-[acyl-carrier protein] <=> Acetoacetyl-[acp] + CO2 + Acyl-carrier protein (R04355, EC 2.3.1.179, 2.3.1.41). Catalysed by 3-oxoacyl-[acyl-carrier-protein] synthase I: EOJ32_13330; 3-oxoacyl-[acyl-carrier-protein] synthase II: fabF (EOJ32_08860).
2) Acetoacetyl-[acp] <=> (3R)-3-Hydroxybutanoyl-[acyl-carrier protein]. (3R)-3-Hydroxybutanoyl-[acyl-carrier protein] + NADP+ <=> Acetoacetyl-[acp] + NADPH + H+ (R04533, EC 1.1.1.100). Catalysed by 3-oxoacyl-[acyl-carrier protein] reductase: EOJ32_02595, fabG (EOJ32_04990).
3) (3R)-3-Hydroxybutanoyl-[acyl-carrier protein] <=> But-2-enoyl-[acyl-carrier protein]. (3R)-3-Hydroxybutanoyl-[acyl-carrier protein] <=> But-2-enoyl-[acyl-carrier protein] + H2O (R04428, EC 4.2.1.59). Catalysed by 3-hydroxyacyl-[acyl-carrier protein] dehydratase / trans-2-decenoyl-[acyl-carrier protein] isomerase: EOJ32_13325; 3-hydroxyacyl-[acyl-carrier-protein] dehydratase: fabZ (EOJ32_10110).
4) But-2-enoyl-[acyl-carrier protein] <=> Butyryl-[acp]. Butyryl-[acp] + NAD+ <=> But-2-enoyl-[acyl-carrier protein] + NADH + H+ (R04429, EC 1.3.1.9). Catalysed by enoyl-[acyl-carrier protein] reductase I: fabI (EOJ32_09510), EOJ32_13335. Alternatively: Butyryl-[acp] + NADP+ <=> But-2-enoyl-[acyl-carrier protein] + NADPH + H+ (R04430, EC 1.3.1.10). Catalysed by enoyl-[acyl-carrier protein] reductase I: fabI, EOJ32_13335.
5) Butyryl-[acp] + Malonyl-[acyl-carrier protein] <=> 3-Oxohexanoyl-[acp]. Butyryl-[acp] + Malonyl-[acyl-carrier protein] <=> 3-Oxohexanoyl-[acp] + CO2 + Acyl-carrier protein (R04952, EC 2.3.1.179, 2.3.1.41). Catalysed by 3-oxoacyl-[acyl-carrier-protein] synthase I: EOJ32_13330; 3-oxoacyl-[acyl-carrier-protein] synthase II: fabF.
6) 3-Oxohexanoyl-[acp] <=> (3R)-3-Hydroxyhexanoyl-[acyl-carrier protein]. (3R)-3-Hydroxyhexanoyl-[acyl-carrier protein] + NADP+ <=> 3-Oxohexanoyl-[acp] + NADPH + H+ (R04953, EC 1.1.1.100). Catalysed by 3-oxoacyl-[acyl-carrier protein] reductase: EOJ32_02595, fabG.
7) (3R)-3-Hydroxyhexanoyl-[acyl-carrier protein] <=> trans-Hex-2-enoyl-[acp]. (3R)-3-Hydroxyhexanoyl-[acyl-carrier protein] <=> trans-Hex-2-enoyl-[acp] + H2O (R04954, EC 4.2.1.59). Catalysed by 3-hydroxyacyl-[acyl-carrier protein] dehydratase / trans-2-decenoyl-[acyl-carrier protein] isomerase: EOJ32_13325; 3-hydroxyacyl-[acyl-carrier-protein] dehydratase: fabZ.
8) trans-Hex-2-enoyl-[acp] <=> Hexanoyl-[acp]. Hexanoyl-[acp] + NAD+ <=> trans-Hex-2-enoyl-[acp] + NADH + H+ (R04955, EC 1.3.1.9). Catalysed by enoyl-[acyl-carrier protein] reductase I: fabI, EOJ32_13335. Alternatively: Hexanoyl-[acp] + NADP+ <=> trans-Hex-2-enoyl-[acp] + NADPH + H+ (R04956, EC 1.3.1.10). Catalysed by enoyl-[acyl-carrier protein] reductase I: fabI, EOJ32_13335.
9) Hexanoyl-[acp] + Malonyl-[acyl-carrier protein] <=> 3-Oxooctanoyl-[acp]. Hexanoyl-[acp] + Malonyl-[acyl-carrier protein] <=> 3-Oxooctanoyl-[acp] + CO2 + Acyl-carrier protein (R04957, EC 2.3.1.179, 2.3.1.41). Catalysed by 3-oxoacyl-[acyl-carrier-protein] synthase I: EOJ32_13330; 3-oxoacyl-[acyl-carrier-protein] synthase II: fabF.
10) 3-Oxooctanoyl-[acp] <=> (3R)-3-Hydroxyoctanoyl-[acyl-carrier protein]. (3R)-3-Hydroxyoctanoyl-[acyl-carrier protein] + NADP+ <=> 3-Oxooctanoyl-[acp] + NADPH + H+ (R04536, EC 1.1.1.100). Catalysed by 3-oxoacyl-[acyl-carrier protein] reductase: EOJ32_02595, fabG.
11) (3R)-3-Hydroxyoctanoyl-[acyl-carrier protein] <=> trans-Oct-2-enoyl-[acp]. (3R)-3-Hydroxyoctanoyl-[acyl-carrier protein] <=> trans-Oct-2-enoyl-[acp] + H2O (R04537, EC 4.2.1.59). Catalysed by 3-hydroxyacyl-[acyl-carrier protein] dehydratase / trans-2-decenoyl-[acyl-carrier protein] isomerase: EOJ32_13325; 3-hydroxyacyl-[acyl-carrier-protein] dehydratase: fabZ.
12) trans-Oct-2-enoyl-[acp] <=> Octanoyl-[acp]. Octanoyl-[acp] + NAD+ <=> trans-Oct-2-enoyl-[acp] + NADH + H+ (R04958, EC 1.3.1.9). Catalysed by enoyl-[acyl-carrier protein] reductase I: fabI, EOJ32_13335. Alternatively: Octanoyl-[acp] + NADP+ <=> trans-Oct-2-enoyl-[acp] + NADPH + H+ (R04959, EC 1.3.1.10). Catalysed by enoyl-[acyl-carrier protein] reductase I: fabI, EOJ32_13335.
13) Octanoyl-[acp] + Malonyl-[acyl-carrier protein] <=> 3-Oxodecanoyl-[acp]. Octanoyl-[acp] + Malonyl-[acyl-carrier protein] <=> 3-Oxodecanoyl-[acp] + CO2 + Acyl-carrier protein (R04960, EC 2.3.1.179, 2.3.1.41). Catalysed by 3-oxoacyl-[acyl-carrier-protein] synthase I: EOJ32_13330; 3-oxoacyl-[acyl-carrier-protein] synthase II: fabF.
14) 3-Oxodecanoyl-[acp] <=> (3R)-3-Hydroxydecanoyl-[acyl-carrier protein]. (3R)-3-Hydroxydecanoyl-[acyl-carrier protein] + NADP+ <=> 3-Oxodecanoyl-[acp] + NADPH (R04534, EC 1.1.1.100). Catalysed by 3-oxoacyl-[acyl-carrier protein] reductase: EOJ32_02595, fabG.
15) (3R)-3-Hydroxydecanoyl-[acyl-carrier protein] <=> trans-Dec-2-enoyl-[acp]. (3R)-3-Hydroxydecanoyl-[acyl-carrier protein] <=> trans-Dec-2-enoyl-[acp] + H2O (R04535, EC 4.2.1.59). Catalysed by 3-hydroxyacyl-[acyl-carrier protein] dehydratase / trans-2-decenoyl-[acyl-carrier protein] isomerase: EOJ32_13325; 3-hydroxyacyl-[acyl-carrier-protein] dehydratase: fabZ.
16) trans-Dec-2-enoyl-[acp] <=> Decanoyl-[acp]. Decanoyl-[acp] + NAD+ <=> trans-Dec-2-enoyl-[acp] + NADH + H+ (R04961, EC 1.3.1.9). Catalysed by enoyl-[acyl-carrier protein] reductase I: fabI, EOJ32_13335. Alternatively: Decanoyl-[acp] + NADP+ <=> trans-Dec-2-enoyl-[acp] + NADPH + H+ (R04962, EC 1.3.1.10). Catalysed by enoyl-[acyl-carrier protein] reductase I: fabI, EOJ32_13335.
17) Decanoyl-[acp] + Malonyl-[acyl-carrier protein] <=> 3-Oxododecanoyl-[acp]. Decanoyl-[acp] + Malonyl-[acyl-carrier protein] <=> 3-Oxododecanoyl-[acp] + CO2 + Acyl-carrier protein (R04963, EC 2.3.1.179, 2.3.1.41). Catalysed by 3-oxoacyl-[acyl-carrier-protein] synthase I: EOJ32_13330; 3-oxoacyl-[acyl-carrier-protein] synthase II: fabF.
18) 3-Oxododecanoyl-[acp] <=> (3R)-3-Hydroxydodecanoyl-[acyl-carrier protein]. (3R)-3-Hydroxydodecanoyl-[acyl-carrier protein] + NADP+ <=> 3-Oxododecanoyl-[acp] + NADPH + H+ (R04964, EC 1.1.1.100). Catalysed by 3-oxoacyl-[acyl-carrier protein] reductase: EOJ32_02595, fabG.
19) (3R)-3-Hydroxydodecanoyl-[acyl-carrier protein] <=> trans-Dodec-2-enoyl-[acp]. (3R)-3-Hydroxydodecanoyl-[acyl-carrier protein] <=> trans-Dodec-2-enoyl-[acp] + H2O (R04965, EC 4.2.1.59). Catalysed by 3-hydroxyacyl-[acyl-carrier protein] dehydratase / trans-2-decenoyl-[acyl-carrier protein] isomerase: EOJ32_13325; 3-hydroxyacyl-[acyl-carrier-protein] dehydratase: fabZ.
20) trans-Dodec-2-enoyl-[acp] <=> Dodecanoyl-[acyl-carrier protein]. Dodecanoyl-[acyl-carrier protein] + NAD+ <=> trans-Dodec-2-enoyl-[acp] + NADH + H+ (R04724, EC 1.3.1.9). Catalysed by enoyl-[acyl-carrier protein] reductase I: fabI, EOJ32_13335. Alternatively: Dodecanoyl-[acyl-carrier protein] + NADP+ <=> trans-Dodec-2-enoyl-[acp] + NADPH + H+ (R04725, EC 1.3.1.10). Catalysed by enoyl-[acyl-carrier protein] reductase I: fabI, EOJ32_13335.
21) Dodecanoyl-[acyl-carrier protein] + Malonyl-[acyl-carrier protein] <=> 3-Oxotetradecanoyl-[acp]. Dodecanoyl-[acyl-carrier protein] + Malonyl-[acyl-carrier protein] <=> 3-Oxotetradecanoyl-[acp] + CO2 + Acyl-carrier protein (R04726, EC 2.3.1.179, 2.3.1.41). Catalysed by 3-oxoacyl-[acyl-carrier-protein] synthase I: EOJ32_13330; 3-oxoacyl-[acyl-carrier-protein] synthase II: fabF.
22) 3-Oxotetradecanoyl-[acp] <=> (3R)-3-Hydroxytetradecanoyl-[acyl-carrier protein]. (3R)-3-Hydroxytetradecanoyl-[acyl-carrier protein] + NADP+ <=> 3-Oxotetradecanoyl-[acp] + NADPH + H+ (R04566, EC 1.1.1.100). Catalysed by 3-oxoacyl-[acyl-carrier protein] reductase: EOJ32_02595, fabG.
23) (3R)-3-Hydroxytetradecanoyl-[acyl-carrier protein] <=> trans-Tetradec-2-enoyl-[acp]. (3R)-3-Hydroxytetradecanoyl-[acyl-carrier protein] <=> trans-Tetradec-2-enoyl-[acp] + H2O (R04568, EC 4.2.1.59). Catalysed by 3-hydroxyacyl-[acyl-carrier protein] dehydratase / trans-2-decenoyl-[acyl-carrier protein] isomerase: EOJ32_13325; 3-hydroxyacyl-[acyl-carrier-protein] dehydratase: fabZ.
24) trans-Tetradec-2-enoyl-[acp] <=> Tetradecanoyl-[acp]. Tetradecanoyl-[acp] + NAD+ <=> trans-Tetradec-2-enoyl-[acp] + NADH + H+ (R04966, EC 1.3.1.9). Catalysed by enoyl-[acyl-carrier protein] reductase I: fabI, EOJ32_13335. Alternatively: Tetradecanoyl-[acp] + NADP+ <=> trans-Tetradec-2-enoyl-[acp] + NADPH + H+ (R04967, EC 1.3.1.10). Catalysed by enoyl-[acyl-carrier protein] reductase I: fabI, EOJ32_13335.
25) Tetradecanoyl-[acp] + Malonyl-[acyl-carrier protein] <=> 3-Oxohexadecanoyl-[acp]. Tetradecanoyl-[acp] + Malonyl-[acyl-carrier protein] <=> 3-Oxohexadecanoyl-[acp] + CO2 + Acyl-carrier protein (R04968, EC 2.3.1.179, 2.3.1.41). Catalysed by 3-oxoacyl-[acyl-carrier-protein] synthase I: EOJ32_13330; 3-oxoacyl-[acyl-carrier-protein] synthase II: fabF.
26) 3-Oxohexadecanoyl-[acp] <=> (3R)-3-Hydroxypalmitoyl-[acyl-carrier protein]. (3R)-3-Hydroxypalmitoyl-[acyl-carrier protein] + NADP+ <=> 3-Oxohexadecanoyl-[acp] + NADPH + H+ (R04543, EC 1.1.1.100). Catalysed by 3-oxoacyl-[acyl-carrier protein] reductase: EOJ32_02595, fabG.
27) (3R)-3-Hydroxypalmitoyl-[acyl-carrier protein] <=> trans-Hexadec-2-enoyl-[acp]. (3R)-3-Hydroxypalmitoyl-[acyl-carrier protein] <=> trans-Hexadec-2-enoyl-[acp] + H2O (R04544, EC 4.2.1.59). Catalysed by 3-hydroxyacyl-[acyl-carrier protein] dehydratase / trans-2-decenoyl-[acyl-carrier protein] isomerase: EOJ32_13325; 3-hydroxyacyl-[acyl-carrier-protein] dehydratase: fabZ.
28) trans-Hexadec-2-enoyl-[acp] <=> Hexadecanoyl-[acp]. Hexadecanoyl-[acp] + NAD+ <=> trans-Hexadec-2-enoyl-[acp] + NADH + H+ (R04969, EC 1.3.1.9). Catalysed by enoyl-[acyl-carrier protein] reductase I: fabI, EOJ32_13335. Alternatively: Hexadecanoyl-[acp] + NADP+ <=> trans-Hexadec-2-enoyl-[acp] + NADPH + H+ (R04970, EC 1.3.1.10). Catalysed by enoyl-[acyl-carrier protein] reductase I: fabI, EOJ32_13335.

beta-Oxidation (module M00087, complete in this genome):
1) Palmitoyl-CoA <=> trans-Hexadec-2-enoyl-CoA. Palmitoyl-CoA + FAD <=> trans-Hexadec-2-enoyl-CoA + FADH2 (R01279, EC 1.3.8.7). Catalysed by acyl-CoA dehydrogenase: EOJ32_11665.
2) trans-Hexadec-2-enoyl-CoA <=> (S)-3-Hydroxyhexadecanoyl-CoA. (S)-3-Hydroxyhexadecanoyl-CoA <=> trans-Hexadec-2-enoyl-CoA + H2O (R04738, EC 4.2.1.17). Catalysed by 3-hydroxyacyl-CoA dehydrogenase / enoyl-CoA hydratase / 3-hydroxybutyryl-CoA epimerase: EOJ32_14475.
3) (S)-3-Hydroxyhexadecanoyl-CoA <=> 3-Oxopalmitoyl-CoA. (S)-3-Hydroxyhexadecanoyl-CoA + NAD+ <=> 3-Oxopalmitoyl-CoA + NADH + H+ (R04737, EC 1.1.1.35). Catalysed by 3-hydroxyacyl-CoA dehydrogenase / enoyl-CoA hydratase / 3-hydroxybutyryl-CoA epimerase: EOJ32_14475; 3-hydroxyacyl-CoA dehydrogenase: EOJ32_03575.
4) 3-Oxopalmitoyl-CoA <=> Tetradecanoyl-CoA + Acetyl-CoA. Tetradecanoyl-CoA + Acetyl-CoA <=> CoA + 3-Oxopalmitoyl-CoA (R03991, EC 2.3.1.16). Catalysed by acetyl-CoA acyltransferase: EOJ32_03580.
5) Tetradecanoyl-CoA <=> trans-Tetradec-2-enoyl-CoA. Tetradecanoyl-CoA + FAD <=> trans-Tetradec-2-enoyl-CoA + FADH2 (R03990, EC 1.3.8.7). Catalysed by acyl-CoA dehydrogenase: EOJ32_11665.
6) trans-Tetradec-2-enoyl-CoA <=> (S)-3-Hydroxytetradecanoyl-CoA. (S)-3-Hydroxytetradecanoyl-CoA <=> trans-Tetradec-2-enoyl-CoA + H2O (R04740, EC 4.2.1.17). Catalysed by 3-hydroxyacyl-CoA dehydrogenase / enoyl-CoA hydratase / 3-hydroxybutyryl-CoA epimerase: EOJ32_14475.
7) (S)-3-Hydroxytetradecanoyl-CoA <=> 3-Oxotetradecanoyl-CoA. (S)-3-Hydroxytetradecanoyl-CoA + NAD+ <=> 3-Oxotetradecanoyl-CoA + NADH (R04739, EC 1.1.1.35). Catalysed by 3-hydroxyacyl-CoA dehydrogenase / enoyl-CoA hydratase / 3-hydroxybutyryl-CoA epimerase: EOJ32_14475; 3-hydroxyacyl-CoA dehydrogenase: EOJ32_03575.
8) 3-Oxotetradecanoyl-CoA <=> Lauroyl-CoA + Acetyl-CoA. Lauroyl-CoA + Acetyl-CoA <=> CoA + 3-Oxotetradecanoyl-CoA (R03858, EC 2.3.1.16). Catalysed by acetyl-CoA acyltransferase: EOJ32_03580.
9) Lauroyl-CoA <=> 2-trans-Dodecenoyl-CoA. Lauroyl-CoA + FAD <=> 2-trans-Dodecenoyl-CoA + FADH2 (R03857, EC 1.3.8.7). Catalysed by acyl-CoA dehydrogenase: EOJ32_11665.
10) 2-trans-Dodecenoyl-CoA <=> (S)-3-Hydroxydodecanoyl-CoA. (S)-3-Hydroxydodecanoyl-CoA <=> 2-trans-Dodecenoyl-CoA + H2O (R04170, EC 4.2.1.17). Catalysed by 3-hydroxyacyl-CoA dehydrogenase / enoyl-CoA hydratase / 3-hydroxybutyryl-CoA epimerase: EOJ32_14475.
11) (S)-3-Hydroxydodecanoyl-CoA <=> 3-Oxododecanoyl-CoA. (S)-3-Hydroxydodecanoyl-CoA + NAD+ <=> 3-Oxododecanoyl-CoA + NADH + H+ (R04741, EC 1.1.1.35). Catalysed by 3-hydroxyacyl-CoA dehydrogenase / enoyl-CoA hydratase / 3-hydroxybutyryl-CoA epimerase: EOJ32_14475; 3-hydroxyacyl-CoA dehydrogenase: EOJ32_03575.
12) 3-Oxododecanoyl-CoA <=> Decanoyl-CoA + Acetyl-CoA. Decanoyl-CoA + Acetyl-CoA <=> CoA + 3-Oxododecanoyl-CoA (R04742, EC 2.3.1.16). Catalysed by acetyl-CoA acyltransferase: EOJ32_03580.
13) Decanoyl-CoA <=> trans-Dec-2-enoyl-CoA. Decanoyl-CoA + FAD <=> trans-Dec-2-enoyl-CoA + FADH2 (R04754, EC 1.3.8.7). Catalysed by acyl-CoA dehydrogenase: EOJ32_11665.
14) trans-Dec-2-enoyl-CoA <=> (S)-Hydroxydecanoyl-CoA. (S)-Hydroxydecanoyl-CoA <=> trans-Dec-2-enoyl-CoA + H2O (R04744, EC 4.2.1.17). Catalysed by 3-hydroxyacyl-CoA dehydrogenase / enoyl-CoA hydratase / 3-hydroxybutyryl-CoA epimerase: EOJ32_14475.
15) (S)-Hydroxydecanoyl-CoA <=> 3-Oxodecanoyl-CoA. (S)-Hydroxydecanoyl-CoA + NAD+ <=> 3-Oxodecanoyl-CoA + NADH + H+ (R04743, EC 1.1.1.35). Catalysed by 3-hydroxyacyl-CoA dehydrogenase: EOJ32_03575.
16) 3-Oxodecanoyl-CoA <=> Octanoyl-CoA + Acetyl-CoA. Octanoyl-CoA + Acetyl-CoA <=> CoA + 3-Oxodecanoyl-CoA (R03778, EC 2.3.1.16). Catalysed by acetyl-CoA acyltransferase: EOJ32_03580.
17) Octanoyl-CoA <=> trans-Oct-2-enoyl-CoA. Octanoyl-CoA + FAD <=> trans-Oct-2-enoyl-CoA + FADH2 (R03777, EC 1.3.8.7). Catalysed by acyl-CoA dehydrogenase: EOJ32_11665.
18) trans-Oct-2-enoyl-CoA <=> (S)-3-Hydroxyoctanoyl-CoA. (S)-3-Hydroxyoctanoyl-CoA <=> trans-Oct-2-enoyl-CoA + H2O (R04746, EC 4.2.1.17). Catalysed by 3-hydroxyacyl-CoA dehydrogenase / enoyl-CoA hydratase / 3-hydroxybutyryl-CoA epimerase: EOJ32_14475.
19) (S)-3-Hydroxyoctanoyl-CoA <=> 3-Oxooctanoyl-CoA. (S)-3-Hydroxyoctanoyl-CoA + NAD+ <=> 3-Oxooctanoyl-CoA + NADH + H+ (R04745, EC 1.1.1.35). Catalysed by 3-hydroxyacyl-CoA dehydrogenase / enoyl-CoA hydratase / 3-hydroxybutyryl-CoA epimerase: EOJ32_14475; 3-hydroxyacyl-CoA dehydrogenase: EOJ32_03575.
20) 3-Oxooctanoyl-CoA <=> Hexanoyl-CoA + Acetyl-CoA. Hexanoyl-CoA + Acetyl-CoA <=> CoA + 3-Oxooctanoyl-CoA (R04747, EC 2.3.1.16). Catalysed by acetyl-CoA acyltransferase: EOJ32_03580.
21) Hexanoyl-CoA <=> trans-Hex-2-enoyl-CoA. Hexanoyl-CoA + FAD <=> trans-Hex-2-enoyl-CoA + FADH2 (R04751, EC 1.3.8.7). Catalysed by acyl-CoA dehydrogenase: EOJ32_11665.
22) trans-Hex-2-enoyl-CoA <=> (S)-Hydroxyhexanoyl-CoA. (S)-Hydroxyhexanoyl-CoA <=> trans-Hex-2-enoyl-CoA + H2O (R04749, EC 4.2.1.17). Catalysed by 3-hydroxyacyl-CoA dehydrogenase / enoyl-CoA hydratase / 3-hydroxybutyryl-CoA epimerase: EOJ32_14475.
23) (S)-Hydroxyhexanoyl-CoA <=> 3-Oxohexanoyl-CoA. (S)-Hydroxyhexanoyl-CoA + NAD+ <=> 3-Oxohexanoyl-CoA + NADH + H+ (R04748, EC 1.1.1.35). Catalysed by 3-hydroxyacyl-CoA dehydrogenase / enoyl-CoA hydratase / 3-hydroxybutyryl-CoA epimerase: EOJ32_14475; 3-hydroxyacyl-CoA dehydrogenase: EOJ32_03575.
24) 3-Oxohexanoyl-CoA <=> Butanoyl-CoA + Acetyl-CoA. Acetyl-CoA + Butanoyl-CoA <=> CoA + 3-Oxohexanoyl-CoA (R01177, EC 2.3.1.16, 2.3.1.9). Catalysed by acetyl-CoA C-acetyltransferase: EOJ32_01020, EOJ32_01395, EOJ32_03580, EOJ32_04180, EOJ32_14470.
25) Butanoyl-CoA <=> Crotonoyl-CoA. Butanoyl-CoA + FAD <=> FADH2 + Crotonoyl-CoA (R01175, EC 1.3.8.7). Catalysed by acyl-CoA dehydrogenase: EOJ32_11665.
26) Crotonoyl-CoA <=> (S)-3-Hydroxybutanoyl-CoA. (S)-3-Hydroxybutanoyl-CoA <=> Crotonoyl-CoA + H2O (R03026, EC 4.2.1.150, 4.2.1.17). Catalysed by short-chain-enoyl-CoA hydratase: EOJ32_02420; 3-hydroxyacyl-CoA dehydrogenase / enoyl-CoA hydratase / 3-hydroxybutyryl-CoA epimerase: EOJ32_14475.
27) (S)-3-Hydroxybutanoyl-CoA <=> Acetoacetyl-CoA. (S)-3-Hydroxybutanoyl-CoA + NAD+ <=> Acetoacetyl-CoA + NADH + H+ (R01975, EC 1.1.1.35). Catalysed by 3-hydroxyacyl-CoA dehydrogenase / enoyl-CoA hydratase / 3-hydroxybutyryl-CoA epimerase: EOJ32_14475; 3-hydroxyacyl-CoA dehydrogenase: EOJ32_03575.
28) Acetoacetyl-CoA <=> Acetyl-CoA. 2 Acetyl-CoA <=> CoA + Acetoacetyl-CoA (R00238, EC 2.3.1.16, 2.3.1.9). Catalysed by acetyl-CoA C-acetyltransferase: EOJ32_01020, EOJ32_01395, EOJ32_03580, EOJ32_04180, EOJ32_14470.

Ethylmalonyl pathway (module M00373, complete in this genome):
1) Acetyl-CoA <=> Acetoacetyl-CoA. Reaction R00238 (EOJ32_01020, EOJ32_01395, EOJ32_03580, EOJ32_04180, EOJ32_14470), as in step 28 of module M00087.
2) Acetoacetyl-CoA <=> (R)-3-Hydroxybutanoyl-CoA. (R)-3-Hydroxybutanoyl-CoA + NADP+ <=> Acetoacetyl-CoA + NADPH + H+ (R01977, EC 1.1.1.36). Catalysed by acetoacetyl-CoA reductase: phbB (EOJ32_04175).
3) (R)-3-Hydroxybutanoyl-CoA <=> Crotonoyl-CoA. (R)-3-Hydroxybutanoyl-CoA <=> Crotonoyl-CoA + H2O (R03027, EC 4.2.1.55). Catalysed by 3-hydroxybutyryl-CoA dehydratase: EOJ32_10990.
4) Crotonoyl-CoA <=> (2S)-Ethylmalonyl-CoA. (2S)-Ethylmalonyl-CoA + NADP+ <=> Crotonoyl-CoA + CO2 + NADPH + H+ (R09291, EC 1.3.1.85). Catalysed by crotonyl-CoA carboxylase/reductase: ccrA (EOJ32_14935).
5) (2S)-Ethylmalonyl-CoA <=> (2R)-Ethylmalonyl-CoA (R09979, EC 5.1.99.1). Catalysed by methylmalonyl-CoA/ethylmalonyl-CoA epimerase: mce (EOJ32_13540).
6) (2R)-Ethylmalonyl-CoA <=> (2S)-Methylsuccinyl-CoA (R09292, EC 5.4.99.63). Catalysed by ethylmalonyl-CoA mutase: EOJ32_14930.
7) (2S)-Methylsuccinyl-CoA <=> 2-Methylfumaryl-CoA. (2S)-Methylsuccinyl-CoA + Electron-transferring flavoprotein <=> 2-Methylfumaryl-CoA + Reduced electron-transferring flavoprotein (R09293, EC 1.3.8.12). Catalysed by (2S)-methylsuccinyl-CoA dehydrogenase: EOJ32_04100.
8) 2-Methylfumaryl-CoA <=> L-erythro-3-Methylmalyl-CoA. L-erythro-3-Methylmalyl-CoA <=> 2-Methylfumaryl-CoA + H2O (R05076, EC 4.2.1.148). Catalysed by 2-methylfumaryl-CoA hydratase: EOJ32_08555.
9) L-erythro-3-Methylmalyl-CoA <=> Propanoyl-CoA + Glyoxylate. Propanoyl-CoA + Glyoxylate <=> L-erythro-3-Methylmalyl-CoA (R00934, EC 4.1.3.24). Catalysed by malyl-CoA/(S)-citramalyl-CoA lyase: EOJ32_05825.
10) Glyoxylate <=> L-Malyl-CoA. L-Malyl-CoA <=> Acetyl-CoA + Glyoxylate (R00473, EC 4.1.3.24). Catalysed by malyl-CoA/(S)-citramalyl-CoA lyase: EOJ32_05825.
11) L-Malyl-CoA <=> (S)-Malate. L-Malyl-CoA + H2O <=> (S)-Malate + CoA (R10612, EC 3.1.2.30). Catalysed by (3S)-malyl-CoA thioesterase: EOJ32_08540.
12) From the product of step 9: Propanoyl-CoA <=> (S)-Methylmalonyl-CoA. ATP + Propanoyl-CoA + HCO3- <=> ADP + Orthophosphate + (S)-Methylmalonyl-CoA (R01859, EC 6.4.1.3). Catalysed by propionyl-CoA carboxylase alpha subunit: EOJ32_11090; propionyl-CoA carboxylase beta subunit: EOJ32_11070; acetyl-CoA/propionyl-CoA/long-chain acyl-CoA carboxylase, biotin carboxylase, biotin carboxyl carrier protein: EOJ32_16145.
13) (S)-Methylmalonyl-CoA <=> (R)-Methylmalonyl-CoA. (R)-Methylmalonyl-CoA <=> (S)-Methylmalonyl-CoA (R02765, EC 5.1.99.1). Catalysed by methylmalonyl-CoA/ethylmalonyl-CoA epimerase: mce.
14) (R)-Methylmalonyl-CoA <=> Succinyl-CoA (R00833, EC 5.4.99.2). Catalysed by methylmalonyl-CoA mutase: EOJ32_11120.

Reductive pentose phosphate cycle (Calvin cycle) (module M00165, complete in this genome):
1) CO2 + D-Ribulose 1,5-bisphosphate <=> 3-Phospho-D-glycerate. D-Ribulose 1,5-bisphosphate + CO2 + H2O <=> 2 3-Phospho-D-glycerate (R00024, EC 4.1.1.39). Catalysed by ribulose-bisphosphate carboxylase large chain: EOJ32_02615; ribulose-bisphosphate carboxylase small chain: EOJ32_02610.
2) 3-Phospho-D-glycerate <=> 3-Phospho-D-glyceroyl phosphate. ATP + 3-Phospho-D-glycerate <=> ADP + 3-Phospho-D-glyceroyl phosphate (R01512, EC 2.7.2.3). Catalysed by phosphoglycerate kinase: EOJ32_11150.
3) 3-Phospho-D-glyceroyl phosphate <=> D-Glyceraldehyde 3-phosphate. D-Glyceraldehyde 3-phosphate + Orthophosphate + NAD+ <=> 3-Phospho-D-glyceroyl phosphate + NADH + H+ (R01061, EC 1.2.1.12). Catalysed by glyceraldehyde 3-phosphate dehydrogenase (phosphorylating): gap (EOJ32_07880).
4) D-Glyceraldehyde 3-phosphate <=> Glycerone phosphate (R01015, EC 5.3.1.1). Catalysed by triosephosphate isomerase (TIM): EOJ32_06535.
5) D-Glyceraldehyde 3-phosphate + Glycerone phosphate <=> D-Fructose 1,6-bisphosphate. D-Fructose 1,6-bisphosphate <=> Glycerone phosphate + D-Glyceraldehyde 3-phosphate (R01068, EC 4.1.2.13). Catalysed by fructose-bisphosphate aldolase, class II: EOJ32_06645; fructose-bisphosphate aldolase, class I: EOJ32_11140.
6) D-Fructose 1,6-bisphosphate <=> D-Fructose 6-phosphate. D-Fructose 1,6-bisphosphate + H2O <=> D-Fructose 6-phosphate + Orthophosphate (R00762, EC 3.1.3.11). Catalysed by fructose-1,6-bisphosphatase I: EOJ32_02625, EOJ32_06640; fructose-1,6-bisphosphatase II / sedoheptulose-1,7-bisphosphatase: glpX (EOJ32_05120).
7) D-Fructose 6-phosphate + D-Glyceraldehyde 3-phosphate <=> D-Erythrose 4-phosphate + D-Xylulose 5-phosphate (R01067, EC 2.2.1.1). Catalysed by transketolase: tkt (EOJ32_06620), tkt (EOJ32_08435).
8) D-Erythrose 4-phosphate + Glycerone phosphate <=> Sedoheptulose 1,7-bisphosphate. Sedoheptulose 1,7-bisphosphate <=> Glycerone phosphate + D-Erythrose 4-phosphate (R01829, EC 4.1.2.13). Catalysed by fructose-bisphosphate aldolase, class II: EOJ32_06645; fructose-bisphosphate aldolase, class I: EOJ32_11140.
9) From the product of step 7: D-Erythrose 4-phosphate + D-Fructose 6-phosphate <=> Sedoheptulose 7-phosphate + D-Glyceraldehyde 3-phosphate. Sedoheptulose 7-phosphate + D-Glyceraldehyde 3-phosphate <=> D-Erythrose 4-phosphate + D-Fructose 6-phosphate (R08575, EC 2.2.1.2). Catalysed by transaldolase: fsa (EOJ32_03795).
10) From the product of step 8: Sedoheptulose 1,7-bisphosphate <=> Sedoheptulose 7-phosphate. Sedoheptulose 1,7-bisphosphate + H2O <=> Sedoheptulose 7-phosphate + Orthophosphate (R01845, EC 3.1.3.11, 3.1.3.37). Catalysed by fructose-1,6-bisphosphatase II / sedoheptulose-1,7-bisphosphatase: glpX.
11) Sedoheptulose 7-phosphate + D-Glyceraldehyde 3-phosphate <=> D-Ribose 5-phosphate + D-Xylulose 5-phosphate (R01641, EC 2.2.1.1). Catalysed by transketolase: tkt.
12) D-Ribose 5-phosphate <=> D-Ribulose 5-phosphate (R01056, EC 5.3.1.6). Catalysed by ribose 5-phosphate isomerase A: rpiA (EOJ32_12845).
13) From the product of step 11: D-Xylulose 5-phosphate <=> D-Ribulose 5-phosphate. D-Ribulose 5-phosphate <=> D-Xylulose 5-phosphate (R01529, EC 5.1.3.1). Catalysed by ribulose-phosphate 3-epimerase: EOJ32_02600.
14) D-Ribulose 5-phosphate <=> D-Ribulose 1,5-bisphosphate. ATP + D-Ribulose 5-phosphate <=> ADP + D-Ribulose 1,5-bisphosphate (R01523, EC 2.7.1.19). Catalysed by phosphoribulokinase: EOJ32_02620.

Pentose phosphate pathway (Pentose phosphate cycle) (module M00004, complete in this genome):
1) beta-D-Glucose 6-phosphate <=> D-Glucono-1,5-lactone 6-phosphate. beta-D-Glucose 6-phosphate + NADP+ <=> D-Glucono-1,5-lactone 6-phosphate + NADPH + H+ (R02736, EC 1.1.1.363, 1.1.1.49). Catalysed by glucose-6-phosphate 1-dehydrogenase: zwf (EOJ32_08390). Alternatively: beta-D-Glucose 6-phosphate + NAD+ <=> D-Glucono-1,5-lactone 6-phosphate + NADH + H+ (R10907, EC 1.1.1.363). Catalysed by glucose-6-phosphate 1-dehydrogenase: zwf.
2) D-Glucono-1,5-lactone 6-phosphate <=> 6-Phospho-D-gluconate. D-Glucono-1,5-lactone 6-phosphate + H2O <=> 6-Phospho-D-gluconate (R02035, EC 3.1.1.31). Catalysed by 6-phosphogluconolactonase: pgl (EOJ32_08395).
3) 6-Phospho-D-gluconate <=> D-Ribulose 5-phosphate. 6-Phospho-D-gluconate + NADP+ <=> D-Ribulose 5-phosphate + CO2 + NADPH + H+ (R01528, EC 1.1.1.44). Catalysed by 6-phosphogluconate dehydrogenase: gndA (EOJ32_12925). Alternatively: 6-Phospho-D-gluconate + NAD+ <=> D-Ribulose 5-phosphate + CO2 + NADH + H+ (R10221, EC 1.1.1.343). Catalysed by 6-phosphogluconate dehydrogenase: gndA.
4) D-Ribulose 5-phosphate <=> D-Xylulose 5-phosphate. Reaction R01529 (EOJ32_02600), as in step 13 of module M00165.
5) From the product of step 3: D-Ribulose 5-phosphate <=> D-Ribose 5-phosphate. Reaction R01056 (rpiA), as in step 12 of module M00165.
6) D-Ribose 5-phosphate + D-Xylulose 5-phosphate <=> Sedoheptulose 7-phosphate + D-Glyceraldehyde 3-phosphate. Reaction R01641 (tkt), as in step 11 of module M00165.
7) Sedoheptulose 7-phosphate + D-Glyceraldehyde 3-phosphate <=> D-Erythrose 4-phosphate + D-Fructose 6-phosphate. Reaction R08575 (fsa), as in step 9 of module M00165.
8) D-Erythrose 4-phosphate + D-Xylulose 5-phosphate <=> D-Fructose 6-phosphate + D-Glyceraldehyde 3-phosphate. Reaction R01067 (tkt), as in step 7 of module M00165.
9) D-Fructose 6-phosphate <=> alpha-D-Glucose 6-phosphate. alpha-D-Glucose 6-phosphate <=> D-Fructose 6-phosphate (R13199, EC 5.3.1.9). Catalysed by glucose-6-phosphate isomerase: EOJ32_08400.
10) alpha-D-Glucose 6-phosphate <=> beta-D-Glucose 6-phosphate (R02739, EC 5.3.1.9). Catalysed by glucose-6-phosphate isomerase: EOJ32_08400.

Citrate cycle (TCA cycle, Krebs cycle) (module M00009, complete in this genome):
1) Acetyl-CoA + Oxaloacetate <=> Citrate. Citrate + CoA <=> Acetyl-CoA + H2O + Oxaloacetate (R00351, EC 2.3.3.1). Catalysed by citrate synthase: EOJ32_05095.
2) Citrate <=> Isocitrate. Citrate <=> cis-Aconitate + H2O (R01325, EC 4.2.1.3). Catalysed by aconitate hydratase: acnA (EOJ32_07675). Then: Isocitrate <=> cis-Aconitate + H2O (R01900, EC 4.2.1.3). Catalysed by aconitate hydratase: acnA. Alternatively: Citrate <=> Isocitrate (R01324, EC 4.2.1.3). Catalysed by aconitate hydratase: acnA.
3) Isocitrate <=> 2-Oxoglutarate. Isocitrate + NADP+ <=> Oxalosuccinate + NADPH + H+ (R01899, EC 1.1.1.42). Catalysed by isocitrate dehydrogenase: EOJ32_15255, EOJ32_18490. Then: Oxalosuccinate <=> 2-Oxoglutarate + CO2 (R00268, EC 1.1.1.42). Catalysed by isocitrate dehydrogenase: EOJ32_15255, EOJ32_18490. Alternatively: Isocitrate + NADP+ <=> 2-Oxoglutarate + CO2 + NADPH + H+ (R00267, EC 1.1.1.42). Catalysed by isocitrate dehydrogenase: EOJ32_15255, EOJ32_18490.
4) 2-Oxoglutarate + Enzyme N6-(lipoyl)lysine => [Dihydrolipoyllysine-residue succinyltransferase] S-succinyldihydrolipoyllysine. 2-Oxoglutarate + Thiamin diphosphate <=> 3-Carboxy-1-hydroxypropyl-ThPP + CO2 (R00621, EC 1.2.4.2). Catalysed by 2-oxoglutarate dehydrogenase E1 component: EOJ32_08505. Then: 3-Carboxy-1-hydroxypropyl-ThPP + Enzyme N6-(lipoyl)lysine <=> [Dihydrolipoyllysine-residue succinyltransferase] S-succinyldihydrolipoyllysine + Thiamin diphosphate (R03316, EC 1.2.4.2). Catalysed by 2-oxoglutarate dehydrogenase E1 component: EOJ32_08505. Alternatively: 2-Oxoglutarate + Enzyme N6-(lipoyl)lysine <=> [Dihydrolipoyllysine-residue succinyltransferase] S-succinyldihydrolipoyllysine + CO2 (R01700, EC 1.2.4.2). Catalysed by 2-oxoglutarate dehydrogenase E1 component: EOJ32_08505.
5) [Dihydrolipoyllysine-residue succinyltransferase] S-succinyldihydrolipoyllysine => Succinyl-CoA + Enzyme N6-(dihydrolipoyl)lysine. Succinyl-CoA + Enzyme N6-(dihydrolipoyl)lysine <=> CoA + [Dihydrolipoyllysine-residue succinyltransferase] S-succinyldihydrolipoyllysine (R02570, EC 2.3.1.61). Catalysed by 2-oxoglutarate dehydrogenase E2 component (dihydrolipoamide succinyltransferase): odhB (EOJ32_08500).
6) Enzyme N6-(dihydrolipoyl)lysine <=> Enzyme N6-(lipoyl)lysine. Enzyme N6-(dihydrolipoyl)lysine + NAD+ <=> Enzyme N6-(lipoyl)lysine + NADH + H+ (R07618, EC 1.8.1.4). Catalysed by dihydrolipoyl dehydrogenase: lpdA (EOJ32_08485), lpdA (EOJ32_13090), EOJ32_16400.
7) Succinyl-CoA <=> Succinate. ATP + Succinate + CoA <=> ADP + Orthophosphate + Succinyl-CoA (R00405, EC 6.2.1.5). Catalysed by succinyl-CoA synthetase alpha subunit: sucD (EOJ32_08515); succinyl-CoA synthetase beta subunit: EOJ32_08520.
8) Succinate <=> Fumarate. Quinone + Succinate <=> Hydroquinone + Fumarate (R02164, EC 1.3.5.1). Catalysed by succinate dehydrogenase flavoprotein subunit: EOJ32_08570; succinate dehydrogenase iron-sulfur subunit: EOJ32_08590; succinate dehydrogenase cytochrome b subunit: sdhC (EOJ32_08560); succinate dehydrogenase membrane anchor subunit: EOJ32_08565.
9) Fumarate <=> (S)-Malate. (S)-Malate <=> Fumarate + H2O (R01082, EC 4.2.1.2). Catalysed by fumarate hydratase, class II: fumC (EOJ32_13055).
10) (S)-Malate <=> Oxaloacetate. (S)-Malate + NAD+ <=> Oxaloacetate + NADH + H+ (R00342, EC 1.1.1.37). Catalysed by malate dehydrogenase: EOJ32_01685, mdh (EOJ32_08530).

Valine/isoleucine biosynthesis, pyruvate => valine / 2-oxobutanoate => isoleucine (module M00019, complete in this genome):
1) Pyruvate <=> (S)-2-Acetolactate. (S)-2-Acetolactate + CO2 <=> 2 Pyruvate (R00226, EC 2.2.1.6). Catalysed by acetolactate synthase I/II/III large subunit: EOJ32_03725, EOJ32_13500; acetolactate synthase I/III small subunit: ilvN (EOJ32_13505).
2) (S)-2-Acetolactate <=> 3-Hydroxy-3-methyl-2-oxobutanoic acid (R05071, EC 1.1.1.86). Catalysed by ketol-acid reductoisomerase: ilvC (EOJ32_04810).
3) 3-Hydroxy-3-methyl-2-oxobutanoic acid => (R)-2,3-Dihydroxy-3-methylbutanoate. (R)-2,3-Dihydroxy-3-methylbutanoate + NADP+ <=> 3-Hydroxy-3-methyl-2-oxobutanoic acid + NADPH + H+ (R04440, EC 1.1.1.86). Catalysed by ketol-acid reductoisomerase: ilvC.
  Alternative to steps 2-3: (S)-2-Acetolactate => (R)-2,3-Dihydroxy-3-methylbutanoate. (R)-2,3-Dihydroxy-3-methylbutanoate + NADP+ <=> (S)-2-Acetolactate + NADPH + H+ (R04439, EC 1.1.1.86). Catalysed by ketol-acid reductoisomerase: ilvC.
4) (R)-2,3-Dihydroxy-3-methylbutanoate <=> 3-Methyl-2-oxobutanoic acid. (R)-2,3-Dihydroxy-3-methylbutanoate <=> 3-Methyl-2-oxobutanoic acid + H2O (R04441, EC 4.2.1.9). Catalysed by dihydroxy-acid dehydratase: EOJ32_04790.
5) 3-Methyl-2-oxobutanoic acid <=> L-Valine. L-Valine + 2-Oxoglutarate <=> 3-Methyl-2-oxobutanoic acid + L-Glutamate (R01214, EC 2.6.1.42). Catalysed by branched-chain amino acid aminotransferase: EOJ32_00560.
6) New starting compound: 2-Oxobutanoate <=> (S)-2-Aceto-2-hydroxybutanoate. Pyruvate + 2-Oxobutanoate <=> (S)-2-Aceto-2-hydroxybutanoate + CO2 (R08648, EC 2.2.1.6). Catalysed by acetolactate synthase I/II/III large subunit: EOJ32_03725, EOJ32_13500; acetolactate synthase I/III small subunit: ilvN.
7) (S)-2-Aceto-2-hydroxybutanoate <=> (R)-3-Hydroxy-3-methyl-2-oxopentanoate (R05069, EC 1.1.1.86). Catalysed by ketol-acid reductoisomerase: ilvC.
